One subsystem of Path2Models BMID000000142390, a genome-scale metabolic model of Escherichia coli str. K-12 substr. MDS42: 4 reactions and 3 genes.
The model assigns no subsystems; reactions are grouped by the KEGG pathway of their KEGG reaction, so a group may be only a fragment of its pathway. Arrows are two-way because the pipeline did not curate directions.

1. Glutathione: 15-HPETE oxidoreductase, EC 1.11.1.9
   15(S)-HPETE(1-) + 2 glutathione <-> glutathione disulfide(2-) + H2O + 15(S)-HETE(1-)  (intracellular)
   Genes: ECMDS42_1383

2. Glutathione: 5-HPETE oxidoreductase, EC 1.11.1.9
   2 glutathione + 5(S)-HPTE <-> glutathione disulfide(2-) + H2O + 5-hydroxy-6E,8Z,11Z,14Z-icosatetraenoate  (intracellular)
   Genes: ECMDS42_1383

3. Phosphatidylcholine 2-acylhydrolase, EC 3.1.1.4
   arachidonate + 1-acylglycerophosphocholine <-> a 1,2-diacyl-sn-glycero-3-phosphocholine + H2O  (intracellular)
   Genes: ECMDS42_3261

4. (5-Glutamyl)-peptide:amino-acid 5-glutamyltransferase, EC 2.3.2.2
   H(+) + an L-amino acid + leukotriene C4 <-> 5-L-glutamyl amino acid + leukotriene D4  (intracellular)
   Genes: ECMDS42_2886

Subsystem: Arachidonic acid metabolism